Cardiolipin Biosynthesis CL(12:0/12:0/13:0/i-19:0) (SMP0188981)

Organism: Homo sapiens
Category: Metabolite Pathway / Metabolic

Reactions among these elements
1. Dihydroxyacetone phosphate + NADH => Glycerol 3-phosphate + NAD; enzyme: Glycerol-3-phosphate dehydrogenase [NAD(+)], cytoplasmic (GPD1)
2. Lauroyl-CoA + Glycerol 3-phosphate => Coenzyme A + LysoPA(12:0/0:0); enzyme: Glycerol-3-phosphate acyltransferase (GPAM), glycerol-3-phosphate acyltransferase
3. LysoPA(12:0/0:0) + Lauroyl-CoA => Coenzyme A + PA(12:0/12:0); enzyme: 1-Acyl-sn-glycerol-3-phosphate acyltransferase epsilon

Proteins
Glycerol-3-phosphate dehydrogenase [NAD(+)], cytoplasmic (GPD1, P21695); 1-Acyl-sn-glycerol-3-phosphate acyltransferase epsilon (AGPAT5, Q9NUQ2); Phosphatidate cytidylyltransferase 2 (CDS2, O95674); CDP-diacylglycerol--glycerol-3-phosphate 3-phosphatidyltransferase, mitochondrial (PGS1, Q32NB8); Phosphatidylglycerophosphatase and protein-tyrosine phosphatase 1 (PTPMT1, Q8WUK0); Cardiolipin synthase (CRLS1, Q9UJA2); Glycerol-3-phosphate acyltransferase

Genes in the diagram
GPAM

Metabolites
CDP-DG(12:0/12:0); Coenzyme A; Cytidine monophosphate; Cytidine triphosphate; Dihydroxyacetone phosphate; Glycerol 3-phosphate; Hydrogen Ion; Lauroyl-CoA; LysoPA(12:0/0:0); NAD; NADH; PA(12:0/12:0); PG(16:0/16:0); PGP(12:0/12:0); Phosphate; Pyrophosphate; Water

Description
Cardiolipin (CL) is an important component of the inner mitochondrial membrane where it constitutes about 20% of the total lipid composition. It is essential for the optimal function of numerous enzymes that are involved in mitochondrial energy metabolism (Wikipedia). Cardiolipin biosynthesis occurs mainly in the mitochondria, but there also exists an alternative synthesis route for CDP-diacylglycerol that takes place in the endoplasmic reticulum. This second route may supplement this pathway. All membrane-localized enzymes are coloured dark green in the image. First, dihydroxyacetone phosphate (or glycerone phosphate) from glycolysis is used by the cytosolic enzyme glycerol-3-phosphate dehydrogenase [NAD(+)] to synthesize sn-glycerol 3-phosphate. Second, the mitochondrial outer membrane enzyme glycerol-3-phosphate acyltransferase esterifies an acyl-group to the sn-1 position of sn-glycerol 3-phosphate to form 1-acyl-sn-glycerol 3-phosphate (lysophosphatidic acid or LPA). Third, the enzyme 1-acyl-sn-glycerol-3-phosphate acyltransferase converts LPA into phosphatidic acid (PA or 1,2-diacyl-sn-glycerol 3-phosphate) by esterifying an acyl-group to the sn-2 position of the glycerol backbone. PA is then transferred to the inner mitochondrial membrane to continue cardiolipin synthesis. Fourth, magnesium-dependent phosphatidate cytidylyltransferase catalyzes the conversion of PA into CDP-diacylglycerol. Fifth, CDP-diacylglycerol--glycerol-3-phosphate 3-phosphatidyltransferase synthesizes phosphatidylglycerophosphate (PGP). Sixth, phosphatidylglycerophosphatase and protein-tyrosine phosphatase dephosphorylates PGP to form phosphatidylglycerol (PG). Last, cardiolipin synthase catalyzes the synthesis of cardiolipin by transferring a phosphatidyl group from a second CDP-diacylglycerol to PG. It requires a divalent metal cation cofactor.

References
PMID 16678169, PMID 21173190, PMID 22409430, PMID 18238778, PMID 24549054, PMID 7772607, PMID 14702039, PMID 17974005